One subsystem of AGORA2 Escherichia coli KTE220, a genome-scale metabolic model of Escherichia coli KTE220, version 2.01: 8 reactions and 18 genes.

1. N-acetylglutamate synthase, EC 2.3.1.1
   Acetyl-CoA + L-glutamate → N-acetyl-L-glutamate(2-) + CoA + H+  (cytosol)
   Genes: 1181766.3.2763_1.peg
   MetaNetX MNXR30582

2. Acetylornithine deacetylase, reversible, EC 3.5.1.14, 3.5.1.16
   N(2)-acetyl-L-ornithine + H2O ⇌ Acetate + Ornithine  (cytosol)
   Genes: 1181766.3.1584_10.peg or 1181766.3.2571_14.peg or 1181766.3.3423_8.peg
   MetaNetX MNXR30607

3. Glycine Amidinotransferase, Cytosolic, EC 2.1.4.1
   L-arginine + Glycine ⇌ guanidinoacetic acid + Ornithine  (cytosol)
   Genes: A17E_RS11970 or A17E_RS01460 or A17E_RS04070 or A17E_RS20800
   MetaNetX MNXR100312

4. ornithine carbamoyltransferase, EC 2.1.3.3
   Carbamoyl phosphate + Ornithine ⇌ L-citrulline + H+ + phosphate  (cytosol)
   Genes: 1181766.3.4420_21.peg or 1181766.3.4425_21.peg
   MetaNetX MNXR51003

5. Ornithine Decarboxylase, EC 4.1.1.17
   H+ + Ornithine → CO2 + Putrescine  (cytosol)
   Genes: (WP_000839820.1 or A17E_RS09685 or A17E_RS21375 or WP_001524296.1) or (WP_001120722.1 or A17E_RS10225)
   Rhea 22967; KEGG R00670; MetaNetX MNXR102209

6. Spermidine Synthase, EC 2.5.1.16
   S-Adenosylmethioninamine + Putrescine → 5-Methylthioadenosine + H+ + Spermidine  (cytosol)
   Genes: A17E_RS00895
   KEGG R01920; MetaNetX MNXR95860

7. N-acetyl-g-glutamyl-phosphate reductase, EC 1.2.1.38
   2-acetamido-5-oxopentanoate + NADP+ + phosphate ⇌ N-acetyl-L-gamma-glutamyl phosphate(3-) + H+ + NADPH  (cytosol)
   Genes: 1181766.3.4090_5.peg
   MetaNetX MNXR571

8. L-Glutamate 5-Semialdehyde Dehydratase (Spontaneous)
   L-Glutamate 5-semialdehyde → 1-Pyrroline-5-carboxylate + H2O + H+  (cytosol)
   Rhea 28237; KEGG R03314; MetaNetX MNXR99897

Genes: 1181766.3.2763_1.peg, 1181766.3.1584_10.peg, 1181766.3.2571_14.peg, 1181766.3.3423_8.peg, 1181766.3.4090_5.peg, A17E_RS11970, A17E_RS01460, A17E_RS04070, A17E_RS20800, 1181766.3.4420_21.peg, 1181766.3.4425_21.peg, WP_000839820.1, A17E_RS09685, A17E_RS21375, WP_001524296.1, WP_001120722.1, A17E_RS10225, A17E_RS00895

Subsystem: Urea cycle